retinol biosynthesis in Acutalibacter muris
Subsystem of KB18 (AGStecher/OMM12-Resource), a genome-scale metabolic model of Acutalibacter muris. It holds 7 reactions and 2 genes.

- H2O + Retinol palmitate <=> H+ + Palmitate + Retinol in the cytosol. Retinyl-palmitate palmitohydrolase (EC 3.1.1.1), encoded by QQR28587_1 or QQR29079_1. KEGG R02368; MetaNetX MNXR107469.
- H2O + Cocaine <=> H+ + Benzoate + Methyl ecgonine in the cytosol. cocaine benzoylhydrolase (EC 3.1.1.1), encoded by QQR28587_1 or QQR29079_1. KEGG R06728; MetaNetX MNXR110488.
- H2O + Lidocaine <=> H+ + 2,6-DMA + N,N-Diethylglycine in the cytosol. Lidocaine amidohydrolase (EC 3.1.1.1), encoded by QQR28587_1 or QQR29079_1. KEGG R08300; MetaNetX MNXR101066.
- H2O + Monoethylglycinexylidide <=> H+ + 2,6-DMA + N-Ethylglycine in the cytosol. Monoethylglycinexylidide amidohydrolase (EC 3.1.1.1), encoded by QQR28587_1 or QQR29079_1. KEGG R08295; MetaNetX MNXR101454.
- H2O + Capecitabine => CO2 + 5'-Deoxy-5-fluorocytidine + 1-Pentanol in the cytosol. capecitabine hydrolase (EC 3.1.1.1), encoded by QQR28587_1 or QQR29079_1. KEGG R08220; MetaNetX MNXR111784.
- H2O + Irinotecan <=> H+ + SN-38 + 1,4'-Bipiperidine-1'-carboxylic acid in the cytosol. rxn12028 (EC 3.1.1.1), encoded by QQR28587_1 or QQR29079_1. KEGG R08255; MetaNetX MNXR111810.
- H2O + NPC <=> H+ + SN-38 + 4-Amino-1-piperidinecarboxylic acid in the cytosol. rxn12030 (EC 3.1.1.1), encoded by QQR28587_1 or QQR29079_1. KEGG R08258; MetaNetX MNXR111813.